AAA027M14_SEED_model (celawson87/reverseEcology): Propanoate metabolism
Organism: an organism or community that the file does not name
3 reactions and 1 gene.
The model file names no subsystems; reactions are grouped by the subsystem or pathway that their identifiers have in BiGG, VMH, KEGG or MetaCyc, so a group may be only a fragment of its pathway.

reaction | equation | compartment | EC | gene rule | PMID
rxn00675_c0: Propinol adenylate:CoA ligase (AMP-forming) | CoA + Propionyladenylate → Propionyl-CoA + AMP | cytosol_0 | 6.2.1.17 | kb|g.261709.CDS.51 | -
rxn00669_c0: Propanoate:CoA ligase (ADP-forming) | ATP + Propionate + CoA ⇌ Propionyl-CoA + Phosphate + ADP | cytosol_0 | 6.2.1.13 | unknown gene and kb|g.261709.CDS.51 | -
rxn00986_c0: Propanoate:CoA ligase (AMP-forming) | PPi + Propionyladenylate → H+ + ATP + Propionate | cytosol_0 | 6.2.1.17 | kb|g.261709.CDS.51 | -